Organism: Mus musculus
Category: Metabolite Pathway / Metabolic

Summary
A triglyceride (TG, triacylglycerol, TAG, or triacylglyceride) is an ester derived from glycerol and three fatty acids. Triglycerides are the main constituents of body fat in humans and other animals, as well as vegetable fat. They are also present in the blood to enable the bidirectional transference of adipose fat and blood glucose from the liver, and are a major component of human skin oils (Wikipedia). De novo biosynthesis of triglycerides is also known as the phosphatidic acid pathway, and it is mainly associated with the liver and adipose tissue. All membrane-localized enzymes are coloured dark green in the image. First, dihydroxyacetone phosphate (or glycerone phosphate) from glycolysis is used by the cytosolic enzyme glycerol-3-phosphate dehydrogenase [NAD(+)] to synthesize sn-glycerol 3-phosphate. Second, the mitochondrial outer membrane enzyme glycerol-3-phosphate acyltransferase esterifies an acyl-group to the sn-1 position of sn-glycerol 3-phosphate to form 1-acyl-sn-glycerol 3-phosphate (lysophosphatidic acid or LPA). The next three steps are localized to the endoplasmic reticulum membrane. The enzyme 1-acyl-sn-glycerol-3-phosphate acyltransferase converts LPA into phosphatidic acid (1,2-diacyl-sn-glycerol 3-phosphate) by esterifying an acyl-group to the sn-2 position of the glycerol backbone. Next, magnesium-dependent phosphatidate phosphatase catalyzes the conversion of phosphatidic acid into diacylglycerol. Last, the enzyme diacylglycerol O-acyltransferase synthesizes triacylglycerol from diacylglycerol and a fatty acyl-CoA.

Proteins
Diacylglycerol O-acyltransferase 1 (Dgat1, Q9Z2A7); Glycerol-3-phosphate acyltransferase 1, mitochondrial (Gpam, Q61586); Phosphatidate phosphatase LPIN1 (Lpin1, Q91ZP3); 1-acyl-sn-glycerol-3-phosphate acyltransferase beta (Agpat2, Q8K3K7); Glycerol-3-phosphate dehydrogenase [NAD(+)], cytoplasmic (Gpd1, P13707)

Metabolites
Coenzyme A; DG(18:2(9Z,12Z)/18:4(6Z,9Z,12Z,15Z)/0:0); Dihydroxyacetone phosphate; Eicosanoyl-CoA; Glycerol 3-phosphate; Hydrogen Ion; LPA(18:2(9Z,12Z)/0:0); Linoleoyl-CoA; NAD; NADH; PA(18:2(9Z,12Z)/18:4(6Z,9Z,12Z,15Z)); Phosphate; Stearidonoyl-CoA; TG(18:2(9Z,12Z)/18:4(6Z,9Z,12Z,15Z)/20:0); Water

Steps
1. NADH + Dihydroxyacetone phosphate + Hydrogen Ion => NAD + Glycerol 3-phosphate; catalyst: Glycerol-3-phosphate dehydrogenase [NAD(+)], cytoplasmic (Gpd1)
2. Linoleoyl-CoA + Glycerol 3-phosphate => Coenzyme A + LPA(18:2(9Z,12Z)/0:0); catalyst: Glycerol-3-phosphate acyltransferase 1, mitochondrial (Gpam)
3. Transport: LPA(18:2(9Z,12Z)/0:0) [Mitochondrial Outer Membrane] => LPA(18:2(9Z,12Z)/0:0) [Endoplasmic Reticulum Membrane]
4. LPA(18:2(9Z,12Z)/0:0) + Stearidonoyl-CoA => Coenzyme A + PA(18:2(9Z,12Z)/18:4(6Z,9Z,12Z,15Z)); catalyst: 1-acyl-sn-glycerol-3-phosphate acyltransferase beta (Agpat2)
5. Water + PA(18:2(9Z,12Z)/18:4(6Z,9Z,12Z,15Z)) => DG(18:2(9Z,12Z)/18:4(6Z,9Z,12Z,15Z)/0:0) + Phosphate; catalyst: Phosphatidate phosphatase LPIN1 (Lpin1)
6. Eicosanoyl-CoA + DG(18:2(9Z,12Z)/18:4(6Z,9Z,12Z,15Z)/0:0) => Coenzyme A + TG(18:2(9Z,12Z)/18:4(6Z,9Z,12Z,15Z)/20:0); catalyst: Diacylglycerol O-acyltransferase 1 (Dgat1)

Linked pathways
Glycolysis via Dihydroxyacetone phosphate

References
PMID 8944226, PMID 3027100, PMID 3755721, PMID 3015943, PMID 11792863, PMID 11138012, PMID 16141072

Pathway: De Novo Triacylglycerol Biosynthesis TG(18:2(9Z,12Z)/18:4(6Z,9Z,12Z,15Z)/20:0) (SMP0066687, PW067697)